Cardiolipin Biosynthesis CL(13:0/13:0/13:0/22:0) (SMP0665539)

Organism: Rattus norvegicus
Category: Metabolite Pathway / Metabolic
Propagated by homology from SMP0225027

Description
Cardiolipin (CL) is an important component of the inner mitochondrial membrane where it constitutes about 20% of the total lipid composition. It is essential for the optimal function of numerous enzymes that are involved in mitochondrial energy metabolism (Wikipedia). Cardiolipin biosynthesis occurs mainly in the mitochondria, but there also exists an alternative synthesis route for CDP-diacylglycerol that takes place in the endoplasmic reticulum. This second route may supplement this pathway. All membrane-localized enzymes are coloured dark green in the image. First, dihydroxyacetone phosphate (or glycerone phosphate) from glycolysis is used by the cytosolic enzyme glycerol-3-phosphate dehydrogenase [NAD(+)] to synthesize sn-glycerol 3-phosphate. Second, the mitochondrial outer membrane enzyme glycerol-3-phosphate acyltransferase esterifies an acyl-group to the sn-1 position of sn-glycerol 3-phosphate to form 1-acyl-sn-glycerol 3-phosphate (lysophosphatidic acid or LPA). Third, the enzyme 1-acyl-sn-glycerol-3-phosphate acyltransferase converts LPA into phosphatidic acid (PA or 1,2-diacyl-sn-glycerol 3-phosphate) by esterifying an acyl-group to the sn-2 position of the glycerol backbone. PA is then transferred to the inner mitochondrial membrane to continue cardiolipin synthesis. Fourth, magnesium-dependent phosphatidate cytidylyltransferase catalyzes the conversion of PA into CDP-diacylglycerol. Fifth, CDP-diacylglycerol--glycerol-3-phosphate 3-phosphatidyltransferase synthesizes phosphatidylglycerophosphate (PGP). Sixth, phosphatidylglycerophosphatase and protein-tyrosine phosphatase dephosphorylates PGP to form phosphatidylglycerol (PG). Last, cardiolipin synthase catalyzes the synthesis of cardiolipin by transferring a phosphatidyl group from a second CDP-diacylglycerol to PG. It requires a divalent metal cation cofactor.

References
PMID 15057822, PMID 22673903, PMID 15489334, PMID 15632090